tarmodelspmobe2 (hongzhonglu/AlphaGEM): tRNA metabolism
Organism: an organism or community that the file does not name
40 reactions and 39 genes.

1. arginyl-tRNA synthetase, EC 6.1.1.19
   ATP + L-arginine + tRNA(Arg) → AMP + Arg-tRNA(Arg) + diphosphate  (mitochondrion)
   Genes: O74781

2. Asparaginyl-tRNA synthetase, EC 6.1.1.22
   ATP + L-asparagine + tRNA(Asn) → AMP + Asn-tRNA(Asn) + diphosphate  (cytosol)
   Genes: O94567
   Evidence: PMID 9605503

3. asparaginyl-tRNA synthetase, miotchondrial, EC 6.1.1.22
   ATP + L-asparagine + tRNA(Asn) → AMP + Asn-tRNA(Asn) + diphosphate  (mitochondrion)
   Genes: Q9P6I0
   Evidence: PMID 9605503

4. Aspartyl-tRNA synthetase, EC 6.1.1.12
   ATP + L-aspartate + tRNA(Asp) → AMP + Asp-tRNA(Asp) + diphosphate  (cytosol)
   Genes: O74407
   Evidence: PMID 3902099

5. Aspartyl-tRNA synthetase, EC 6.1.1.12
   ATP + L-aspartate + tRNA(Asp) → AMP + Asp-tRNA(Asp) + diphosphate  (mitochondrion)
   Genes: O74858 or O94242
   Evidence: PMID 2668951

6. cysteinyl-tRNA synthetase, EC 6.1.1.16
   ATP + L-cysteine + tRNA(Cys) → AMP + Cys-tRNA(Cys) + diphosphate  (cytosol)
   Genes: O14160 or Q09860
   Evidence: PMID 9523015

7. glutaminyl-tRNA synthetase, EC 6.1.1.18
   ATP + L-glutamine + tRNA(Gln) → AMP + diphosphate + Gln-tRNA(Gln)  (cytosol)
   Genes: Q9Y7Y8
   Evidence: PMID 2991203

8. glutamyl-tRNA synthetase, EC 6.1.1.17
   ATP + L-glutamate + tRNA(Glu) → AMP + diphosphate + Glu-tRNA(Glu)  (cytosol)
   Genes: O13775

9. histidyl-tRNA synthetase, EC 6.1.1.21
   ATP + L-histidine + tRNA(His) → AMP + diphosphate + His-tRNA(His)  (cytosol)
   Genes: O43011
   Evidence: PMID 1459448

10. histidyl-tRNA synthetase, EC 6.1.1.21
   ATP + L-histidine + tRNA(His) → AMP + diphosphate + His-tRNA(His)  (mitochondrion)
   Genes: O43011
   Evidence: PMID 1459448

11. isoleucyl-tRNA synthetase, EC 6.1.1.5
   ATP + L-isoleucine + tRNA(Ile) → AMP + diphosphate + Ile-tRNA(Ile)  (cytosol)
   Genes: O14160 or O13651
   Evidence: PMID 7619074

12. isoleucyl-tRNA synthetase, EC 6.1.1.5
   ATP + L-isoleucine + tRNA(Ile) → AMP + diphosphate + Ile-tRNA(Ile)  (mitochondrion)
   Genes: Q9USL3
   Evidence: PMID 7607232

13. leucyl-tRNA synthetase, EC 6.1.1.4
   ATP + L-leucine + tRNA(Leu) → AMP + diphosphate + Leu-tRNA(Leu)  (cytosol)
   Genes: Q10490
   Evidence: PMID 9742237

14. leucyl-tRNA synthetase, EC 6.1.1.4
   ATP + L-leucine + tRNA(Leu) → AMP + diphosphate + Leu-tRNA(Leu)  (mitochondrion)
   Genes: Q09828
   Evidence: PMID 1990003

15. lysyl-tRNA synthetase, EC 6.1.1.6
   ATP + L-lysine + tRNA(Lys) → AMP + diphosphate + Lys-tRNA(Lys)  (cytosol)
   Genes: Q9UUE6
   Evidence: PMID 2903861

16. lysyl-tRNA synthetase, EC 6.1.1.6
   ATP + L-lysine + tRNA(Lys) → AMP + diphosphate + Lys-tRNA(Lys)  (mitochondrion)
   Genes: O74858
   Evidence: PMID 2016746

17. methionyl-tRNA synthetase, EC 6.1.1.10
   ATP + L-methionine + tRNA(Met) → AMP + diphosphate + Met-tRNA(Met)  (cytosol)
   Genes: Q9UUF2
   Evidence: PMID 6304034

18. methionyl-tRNA synthetase, EC 6.1.1.10
   ATP + L-methionine + tRNA(Met) → AMP + diphosphate + Met-tRNA(Met)  (mitochondrion)
   Genes: O14000
   Evidence: PMID 2645139

19. methionyl-tRNA formyltransferase, EC 2.1.2.9
   10-formyl-THF + Met-tRNA(Met) → fMet-tRNA(fMet) + H+ + THF  (mitochondrion)
   Genes: Q9UTG6
   Note: alternative MetaNetX ID MNXR124973 (PR #220)

20. phenylalanyl-tRNA synthetase, EC 6.1.1.20
   ATP + L-phenylalanine + tRNA(Phe) → AMP + diphosphate + Phe-tRNA(Phe)  (cytosol)
   Genes: O42870 and O42849
   Evidence: PMID 3049607

21. phenylalanyl-tRNA synthetase, EC 6.1.1.20
   ATP + L-phenylalanine + tRNA(Phe) → AMP + diphosphate + Phe-tRNA(Phe)  (mitochondrion)
   Genes: O74952
   Evidence: PMID 3029120

22. prolyl-tRNA synthetase, EC 6.1.1.15
   ATP + L-proline + tRNA(Pro) → AMP + diphosphate + Pro-tRNA(Pro)  (cytosol)
   Genes: O60155
   Note: model.S(601,719) curated (PR #222)

23. seryl-tRNA synthetase, EC 6.1.1.11
   ATP + L-serine + tRNA(Ser) → AMP + diphosphate + Ser-tRNA(Ser)  (cytosol)
   Genes: O14018 or Q9UTB2
   Evidence: PMID 3031581

24. threonyl-tRNA synthetase, EC 6.1.1.3
   ATP + L-threonine + tRNA(Thr) → AMP + diphosphate + Thr-tRNA(Thr)  (cytosol)
   Genes: P87144
   Evidence: PMID 2995918

25. threonyl-tRNA synthetase, EC 6.1.1.3
   ATP + L-threonine + tRNA(Thr) → AMP + diphosphate + Thr-tRNA(Thr)  (mitochondrion)
   Genes: O13969
   Evidence: PMID 2999113

26. tryptophanyl-tRNA synthetase, EC 6.1.1.2
   ATP + L-tryptophan + tRNA(Trp) → AMP + diphosphate + Trp-tRNA(Trp)  (cytosol)
   Genes: Q09692
   Evidence: PMID 9046085

27. tryptophanyl-tRNA synthetase, EC 6.1.1.2
   ATP + L-tryptophan + tRNA(Trp) → AMP + diphosphate + Trp-tRNA(Trp)  (mitochondrion)
   Genes: O42875
   Evidence: PMID 2999114

28. tyrosyl-tRNA synthetase, EC 6.1.1.1
   ATP + L-tyrosine + tRNA(Tyr) → AMP + diphosphate + Tyr-tRNA(Tyr)  (mitochondrion)
   Genes: O74890
   Evidence: PMID 3315228

29. valyl-tRNA synthetase, EC 6.1.1.9
   ATP + L-valine + tRNA(Val) → AMP + diphosphate + Val-tRNA(Val)  (cytosol)
   Genes: O75005
   Evidence: PMID 3294828

30. valyl-tRNA synthetase, EC 6.1.1.9
   ATP + L-valine + tRNA(Val) → AMP + diphosphate + Val-tRNA(Val)  (mitochondrion)
   Genes: O75005
   Evidence: PMID 3294828

31. Glutamyl-tRNA(Gln) amidotransferase subunit B, mitochondrial (Glu-AdT subunit B) (EC 6.3.5.-) (Cytochrome c oxidase assembly factor PET112)
   ATP + H2O + L-glutamyl-tRNA(Gln) + L-glutamine → ADP + H+ + L-glutamate + phosphate + Gln-tRNA(Gln)  (mitochondrion)
   Genes: Q9UT77
   Note: added after new annotation (PR #142) | model.S(606,3523) curated (PR #222)

32. glutamyl-tRNA synthetase, EC 6.1.1.17
   ATP + L-glutamate + tRNA(Glu) → AMP + diphosphate + Glu-tRNA(Glu)  (mitochondrion)
   Genes: Q9HDX9
   Evidence: PMID 7607232

33. L-proline:tRNA(Pro) ligase (AMP-forming), EC 6.1.1.15
   ATP + L-proline + tRNA(Pro) → AMP + diphosphate + Pro-tRNA(Pro)  (mitochondrion)
   Genes: O74765
   Note: added after new annotation (PR #142)

34. D-aminoacyl-tRNA deacylase (DTD) (EC 3.1.1.96) (D-tyrosyl-tRNA(Tyr) deacylase) (Gly-tRNA(Ala) deacylase) (EC 3.1.1.-)
   H2O + Glycyl-tRNA(Ala) ⇌ H+ + L-glycine + tRNA(Ala)  (cytosol)
   Genes: O14274
   Note: added after new annotation (PR #142) | model.S(601,3584) curated (PR #222)

35. glycyl-tRNA synthetase, EC 6.1.1.14
   ATP + L-glycine + tRNA(Gly) → AMP + diphosphate + Gly-tRNA(Gly)  (cytosol)
   Genes: O74765 or O13969 or Q10179
   Evidence: PMID 10874035

36. alanyl-tRNA synthetase, EC 6.1.1.7
   ATP + L-alanine + tRNA(Ala) → Ala-tRNA(Ala) + AMP + diphosphate  (cytosol)
   Genes: O13914
   Evidence: PMID 7761427

37. D-aminoacyl-tRNA deacylase (DTD) (EC 3.1.1.96) (D-tyrosyl-tRNA(Tyr) deacylase) (Gly-tRNA(Ala) deacylase) (EC 3.1.1.-)
   H2O + D-tyrosyl-tRNA(Tyr) ⇌ H+ + tRNA(Tyr) + D-tyrosine  (cytosol)
   Genes: O14274
   Note: added after new annotation (PR #142)

38. tyrosyl-tRNA synthetase, EC 6.1.1.1
   ATP + L-tyrosine + tRNA(Tyr) → AMP + diphosphate + Tyr-tRNA(Tyr)  (cytosol)
   Genes: O14055
   Evidence: PMID 8509419

39. arginyl-tRNA synthetase, EC 6.1.1.19
   ATP + L-arginine + tRNA(Arg) → AMP + Arg-tRNA(Arg) + diphosphate  (cytosol)
   Genes: O74781

40. L-arginyl-tRNA(Arg):protein arginyltransferase, EC 2.3.2.8
   Arg-tRNA(Arg) + generic protein ⇌ H+ + tRNA(Arg) + L-Arginyl-protein  (cytosol)
   Genes: O14133
   Note: added after new annotation (PR #142)